NAD metabolism in Escherichia coli O157 H7 str TW14359
Subsystem of AGORA2 Escherichia coli O157 H7 str TW14359, a genome-scale metabolic model of Escherichia coli O157 H7 str TW14359, version 2.01. It holds 18 reactions and 16 genes.

- L-aspartate + H2O + O2 -> Hydrogen peroxide + Ammonium + Oxaloacetate in the cytosol. L-aspartate oxidase (EC 1.4.3.16), encoded by ECSP_RS18315.
- L-aspartate + Fumarate -> H+ + Iminoaspartate + Succinate in the cytosol. L-aspartate oxidase (EC 1.4.3.16), no gene assigned.
- Dihydroxyacetone phosphate + Iminoaspartate -> 2 H2O + phosphate + quinolinate(2-) in the cytosol. quinolinate synthase (EC 4.1.99.-), encoded by 544404.4.808.peg.
- 2 H+ + 5-Phospho-alpha-D-ribose 1-diphosphate + quinolinate(2-) -> CO2 + Nicotinate D-ribonucleotide + Diphosphate in the cytosol. Nicotinate-Nucleotide Diphosphorylase (Carboxylating) (EC 2.4.2.19), encoded by 544404.4.115.peg.
- ATP + H+ + Nicotinate D-ribonucleotide -> Deamino-NAD+ + Diphosphate in the cytosol. Nicotinate-Nucleotide Adenylyltransferase (EC 2.7.7.1, 2.7.7.18), encoded by 544404.4.701.peg.
- ATP + Deamino-NAD+ + Ammonium -> AMP + H+ + NAD+ + Diphosphate in the cytosol. NAD synthase (nh3) (EC 6.3.1.5, 6.3.5.1), encoded by 544404.4.2358.peg.
- 5,6-Dimethylbenzimidazole + Nicotinate D-ribonucleotide -> N1-(5-Phospho-alpha-D-ribosyl)-5,6-dimethylbenzimidazole + H+ + Nicotinate in the cytosol. Nicotinate-nucleotide dimethylbenzimidazole phosphoribosyltransferase (EC 2.4.2.21), encoded by ECSP_RS13800.
- H+ + Nicotinate + 5-Phospho-alpha-D-ribose 1-diphosphate -> Nicotinate D-ribonucleotide + Diphosphate in the cytosol. NAPRTase (EC 2.4.2.11), encoded by ECSP_RS05335.
- H2O + Nicotinate D-ribonucleotide -> Nicotinate D-ribonucleoside + phosphate in the cytosol. Nicotinate D-Ribonucleotide Phosphohydrolase (EC 3.1.3.-, 3.1.3.5), encoded by ECSP_RS02770.
- H+ + Nicotinate + alpha-D-Ribose 1-phosphate <-> Nicotinate D-ribonucleoside + phosphate in the cytosol. nucleotide phosphatase (EC 2.4.2.1), encoded by ECSP_RS28440.
- L-aspartate + O2 -> Hydrogen peroxide + H+ + Iminoaspartate in the cytosol. L-aspartate oxidase (EC 1.4.3.16), encoded by 544404.4.3578.peg.
- ATP + NAD+ -> ADP + H+ + NADP+ in the cytosol. NAD Kinase (EC 2.7.1.23), encoded by ECSP_RS18515.
- dTTP + NAD+ -> dTDP + H+ + NADP+ in the cytosol. NAD kinase (dTTP) (EC 2.7.1.23), encoded by ECSP_RS18515.
- ATP + H+ + NMN -> NAD+ + Diphosphate in the cytosol. nicotinamide-nucleotide adenylyltransferase (EC 2.7.7.1, 2.7.7.18), encoded by ECSP_RS28470.
- ADP + H+ + NMN -> ATP + N-Ribosylnicotinamide in the cytosol. NMN phosphatase (EC 3.1.3.2), encoded by ECSP_RS28470.
- phosphate + N-Ribosylnicotinamide <-> H+ + Nicotinamide + alpha-D-Ribose 1-phosphate in the cytosol. Purine-Nucleoside Phosphorylase (EC 2.4.2.-, 2.4.2.1), encoded by ECSP_RS28440.
- H2O + Nicotinamide -> Nicotinate + Ammonium in the cytosol. nicotinamidase (EC 3.5.1.19), encoded by ECSP_RS12165.
- NAD+ + NADPH <-> NADH + NADP+ in the cytosol. NAD(P) transhydrogenase (B-specific) (EC 1.6.1.1), encoded by ECSP_RS26145 or ECSP_RS11290 or ECSP_RS11285.